One subsystem of Path2Models BMID000000140436, a genome-scale metabolic model of Brachyspira murdochii (strain ATCC 51284 / DSM 12563 / 56-150): 2 reactions and 4 genes.
The model assigns no subsystems; reactions are grouped by the KEGG pathway of their KEGG reaction, so a group may be only a fragment of its pathway. Arrows are two-way because the pipeline did not curate directions.

- 2-oxoglutarate + L-phenylalanine <-> keto-phenylpyruvate + L-glutamate in the intracellular. L-Phenylalanine:2-oxoglutarate aminotransferase (EC 2.6.1.1, 2.6.1.24, 2.6.1.42, 2.6.1.5, 2.6.1.57, 2.6.1.58, 2.6.1.60, 2.6.1.7, 2.6.1.9), encoded by Bmur_1615 or Bmur_1623 or Bmur_0519 or Bmur_2610.
- pyruvate + L-phenylalanine <-> keto-phenylpyruvate + L-alanine zwitterion in the intracellular. L-phenylalanine:pyruvate aminotransferase (EC 2.6.1.58), encoded by Bmur_0519 or Bmur_1615 or Bmur_1623 or Bmur_2610.

Subsystem: Tropane, piperidine and pyridine alkaloid biosynthesis